De Novo Triacylglycerol Biosynthesis TG(22:5(4Z,7Z,10Z,13Z,16Z)/20:3(5Z,8Z,11Z)/22:5(7Z,10Z,13Z,16Z,19Z)) (SMP0025525, PW026400)

Organism: Homo sapiens
Category: Metabolic

Summary:
A triglyceride (TG, triacylglycerol, TAG, or triacylglyceride) is an ester derived from glycerol and three fatty acids. Triglycerides are the main constituents of body fat in humans and other animals, as well as vegetable fat. They are also present in the blood to enable the bidirectional transference of adipose fat and blood glucose from the liver, and are a major component of human skin oils. (Wikipedia) De novo biosynthesis of triglycerides is also known as the phosphatidic acid pathway, and it is mainly associated with the liver and adipose tissue. All membrane-localized enzymes are coloured dark green in the image. First, dihydroxyacetone phosphate (or glycerone phosphate) from glycolysis is used by the cytosolic enzyme glycerol-3-phosphate dehydrogenase [NAD(+)] to synthesize sn-glycerol 3-phosphate. Second, the mitochondrial outer membrane enzyme glycerol-3-phosphate acyltransferase esterifies an acyl-group to the sn-1 position of sn-glycerol 3-phosphate to form 1-acyl-sn-glycerol 3-phosphate (lysophosphatidic acid or LPA). The next three steps are localized to the endoplasmic reticulum membrane. The enzyme 1-acyl-sn-glycerol-3-phosphate acyltransferase converts LPA into phosphatidic acid (1,2-diacyl-sn-glycerol 3-phosphate) by esterifying an acyl-group to the sn-2 position of the glycerol backbone. Next, magnesium-dependent phosphatidate phosphatase catalyzes the conversion of phosphatidic acid into diacylglycerol. Last, the enzyme diacylglycerol O-acyltransferase synthesizes triacylglycerol from diacylglycerol and a fatty acyl-CoA.

Reactions:
1. NADH + Dihydroxyacetone phosphate + Hydrogen Ion => NAD + Glycerol 3-phosphate; catalysed by Glycerol-3-phosphate dehydrogenase [NAD(+)], cytoplasmic (GPD1)
2. Osbondoyl-CoA + Glycerol 3-phosphate => Coenzyme A + LPA(22:5(4Z,7Z,10Z,13Z,16Z)/0:0); catalysed by Glycerol-3-phosphate acyltransferase 1, mitochondrial (GPAM)
3. LPA(22:5(4Z,7Z,10Z,13Z,16Z)/0:0) + Meadoyl-CoA => Coenzyme A + PA(22:5(4Z,7Z,10Z,13Z,16Z)/20:3(5Z,8Z,11Z)); catalysed by 1-acyl-sn-glycerol-3-phosphate acyltransferase alpha (AGPAT1)
4. Water + PA(22:5(4Z,7Z,10Z,13Z,16Z)/20:3(5Z,8Z,11Z)) => DG(22:5(4Z,7Z,10Z,13Z,16Z)/20:3(5Z,8Z,11Z)/0:0) + Phosphate; catalysed by Phosphatidate phosphatase LPIN1 (LPIN1)
5. Clupanodonoyl-CoA + DG(22:5(4Z,7Z,10Z,13Z,16Z)/20:3(5Z,8Z,11Z)/0:0) => Coenzyme A + TG(22:5(4Z,7Z,10Z,13Z,16Z)/20:3(5Z,8Z,11Z)/22:5(7Z,10Z,13Z,16Z,19Z)); catalysed by Diacylglycerol O-acyltransferase 1 (DGAT1)

Linked pathways:
Glycolysis via Dihydroxyacetone phosphate

Proteins:
Glycerol-3-phosphate acyltransferase 1, mitochondrial (GPAM, Q9HCL2); Glycerol-3-phosphate dehydrogenase [NAD(+)], cytoplasmic (GPD1, P21695); 1-acyl-sn-glycerol-3-phosphate acyltransferase alpha (AGPAT1, Q99943); Diacylglycerol O-acyltransferase 1 (DGAT1, O75907); Phosphatidate phosphatase LPIN1 (LPIN1, Q14693)

Metabolites:
Clupanodonoyl-CoA; Coenzyme A; DG(22:5(4Z,7Z,10Z,13Z,16Z)/20:3(5Z,8Z,11Z)/0:0); Dihydroxyacetone phosphate; Glycerol 3-phosphate; Hydrogen Ion; LPA(22:5(4Z,7Z,10Z,13Z,16Z)/0:0); Meadoyl-CoA; NAD; NADH; Osbondoyl-CoA; PA(22:5(4Z,7Z,10Z,13Z,16Z)/20:3(5Z,8Z,11Z)); Phosphate; TG(22:5(4Z,7Z,10Z,13Z,16Z)/20:3(5Z,8Z,11Z)/22:5(7Z,10Z,13Z,16Z,19Z)); Water

References:
PMID 18238778, PMID 21873652, PMID 16214399, PMID 8944226, PMID 24549054, PMID 7772607, PMID 14702039, PMID 17974005